Fatty Acid Degradation in an organism or community that the file does not name
Subsystem of 1234_or_mb1_mdr_rdr_dp_mb2_lib_bz_fix (JorgeAEP/JorgeEspejel_MasterThesis), a genome-scale metabolic model of an organism or community that the file does not name. It holds 7 reactions and 7 genes.
The model file names no subsystems; reactions are grouped by the subsystem or pathway that their identifiers have in BiGG, VMH, KEGG or MetaCyc, so a group may be only a fragment of its pathway.

1. Acyl-CoA dehydrogenase (butanoyl-CoA) (ACOAD1), EC 1.3.1.44, 1.3.1.9, 1.3.99.2
   Crotonoyl-CoA + H+ + NADH => Butanoyl-CoA + NAD+  (cytosol)
   Genes: ECPGAH_01914 or ECPGAH_04472 or ECPGAH_04666
   KEGG R01171; MetaNetX MNXR95305

2. Acyl-CoA dehydrogenase (hexanoyl-CoA) (ACOAD2), EC 1.3.1.44
   H+ + Trans-Hex-2-enoyl-CoA + NADH <=> Hexanoyl-CoA (n-C6:0CoA) + NAD+  (cytosol)
   Genes: ECPGAH_01914
   MetaNetX MNXR95308

3. Acyl-CoA dehydrogenase (octanoyl-CoA) (ACOAD3), EC 1.3.99.3
   NAD+ + Octanoyl-CoA (n-C8:0CoA) <=> H+ + NADH + Trans-Oct-2-enoyl-CoA  (cytosol)
   Genes: ECPGAH_01914
   MetaNetX MNXR95310

4. Fatty acid  CoA ligase  tetradecanoate (FACOAL140)
   ATP + CoA + Tetradecanoate (n-C14:0) => AMP + Diphosphate + Tetradecanoyl-CoA (n-C14:0CoA)  (cytosol)
   Genes: ECPGAH_01976 or ECPGAH_04607
   MetaNetX MNXR99145

5. Acyl-CoA dehydrogenase (tetradecanoyl-CoA) (ACOAD6), EC 1.3.99.3
   NAD+ + Tetradecanoyl-CoA (n-C14:0CoA) <=> H+ + NADH + Trans-Tetradec-2-enoyl-CoA  (cytosol)
   Genes: ECPGAH_01914
   MetaNetX MNXR95315

6. 3 hydroxyacyl CoA dehydratase  3 hydroxybutanoyl CoA (HBCE)
   (S)-3-Hydroxybutanoyl-CoA <=> (R)-3-Hydroxybutyryl-CoA  (cytosol)
   Genes: ECPGAH_05066

7. HBCH
   (S)-3-Hydroxybutanoyl-CoA + 4 H+ => Crotonyl-CoA + H2O  (cytosol)
   Genes: ECPGAH_01637

Genes: ECPGAH_01914, ECPGAH_04472, ECPGAH_04666, ECPGAH_01976, ECPGAH_04607, ECPGAH_05066, ECPGAH_01637